One subsystem of 45067.5 (emmamglass/ProbioticsAndWomensHealth), a genome-scale metabolic model of Legionella lansingensis: 17 reactions and 25 genes.
The model file names no subsystems; reactions are grouped by the subsystem or pathway that their identifiers have in BiGG, VMH, KEGG or MetaCyc, so a group may be only a fragment of its pathway.
Identifiers like llo:LLO_1636 are KEGG genes, often of other species, which seem to stand in for this genome's matching genes.

- Shikimate + ATP <-> ADP + 3-phosphoshikimate + H+ in the cytosol. ATP:shikimate 3-phosphotransferase (EC 2.7.1.71), encoded by llg:44548918_00835 or llg:44548918_00398 or llo:LLO_1636.
- Phosphoenolpyruvate + 3-phosphoshikimate -> Phosphate + 5-O--1-Carboxyvinyl-3-phosphoshikimate in the cytosol. 3-Phosphoshikimate 1-Carboxyvinyltransferase (EC 2.5.1.19), encoded by llg:44548918_01047.
- 5-O--1-Carboxyvinyl-3-phosphoshikimate -> Chorismate + Phosphate in the cytosol. Chorismate Synthase (EC 4.2.3.5), encoded by llg:44548918_00615.
- Chorismate -> Prephenate in the cytosol. Chorismate Mutase (EC 5.4.99.5), encoded by llg:44548918_01951.
- Prephenate + H+ -> Phenylpyruvate + H2O + CO2 in the cytosol. Prephenate Dehydratase (EC 4.2.1.51, 4.2.1.91), encoded by ipo:Ilyop_1568 or peg:E5R92_00700 or apc:HIMB59_00000920 or fva:FV113G1_16900 or llg:44548918_01951 or ful:C4N20_13790 or vff:VITFI_CDS2777 or alq:C7Y71_000395 or lne:FZC33_18180.
- L-Glutamine + Chorismate -> Pyruvate + L-Glutamate + H+ + Anthranilate in the cytosol. ANS (EC 4.1.3.27), encoded by llg:44548918_01253.
- Anthranilate + PRPP -> N-5-phosphoribosyl-anthranilate + PPi + H+ in the cytosol. ANPRT (EC 2.4.2.18), encoded by llg:44548918_00880.
- N-5-phosphoribosyl-anthranilate <-> 1-(2-carboxyphenylamino)-1-deoxyribulose 5-phosphate in the cytosol. Pra Isomerase (EC 5.3.1.24), encoded by llg:44548918_01007.
- 1-(2-carboxyphenylamino)-1-deoxyribulose 5-phosphate + H+ -> H2O + CO2 + Indoleglycerol phosphate in the cytosol. 1-(2-Carboxyphenylamino)-1-deoxy-D-ribulose-5-phosphate (EC 4.1.1.48), encoded by llg:44548918_00879.
- Indoleglycerol phosphate <-> indol + Glyceraldehyde3-phosphate in the cytosol. (1S,2R)-1-C-(Indol-3-Yl)Glycerol 3-Phosphate D-Glyceraldehyde-3-Phosphate-Lyase (EC 4.1.2.8, 4.2.1.20), encoded by llg:44548918_01008 or llg:44548918_01009.
- L-Serine + indol -> L-Tryptophan + H2O in the cytosol. L-Serine hydro-lyase (adding indoleglycerol-phosphate) (EC 4.2.1.122, 4.2.1.20), encoded by llg:44548918_01008 or llg:44548918_01009.
- NH3 + Chorismate -> H2O + Pyruvate + H+ + Anthranilate in the cytosol. Chorismate Pyruvate-Lyase (Amino-Accepting; Anthranilate-Forming) (EC 4.1.3.27), encoded by llg:44548918_01253.
- Pretyrosine + H+ -> L-Phenylalanine + H2O + CO2 in the cytosol. L-Arogenate hydro-lyase (decarboxylating) (EC 4.2.1.51, 4.2.1.91), encoded by ipo:Ilyop_1568 or peg:E5R92_00700 or apc:HIMB59_00000920 or fva:FV113G1_16900 or llg:44548918_01951 or ful:C4N20_13790 or vff:VITFI_CDS2777 or alq:C7Y71_000395 or lne:FZC33_18180.
- NADP + Shikimate <-> NADPH + H+ + 3-Dehydroshikimate in the cytosol. Shikimate 5-Dehydrogenase (EC 1.1.1.25, 1.1.1.282), encoded by puv:PUV_21100 or llg:44548918_02529.
- 5-Dehydroquinate <-> 3-Dehydroshikimate + H2O in the cytosol. 3-DEHYDROQUINATE-DEHYDRATASE-RXN (EC 4.2.1.10), encoded by llg:44548918_00441 or puv:PUV_21100.
- H2O + Phosphoenolpyruvate + D-Erythrose4-phosphate -> Phosphate + DAHP in the cytosol. Dahpsyn-Rxn.N (EC 2.5.1.54, 4.1.2.15), encoded by llg:44548918_00555.
- DAHP -> 5-Dehydroquinate + Phosphate in the cytosol. 3-Dehydroquinate-Synthase-Rxn.D (EC 4.2.3.4), encoded by llg:44548918_00836.

Subsystem: Phenylalanine, tyrosine and tryptophan biosynthesis